AGORA2 Stenotrophomonas maltophilia R551 3: Reactions with no subsystem
Organism: Stenotrophomonas maltophilia R551 3
19 reactions and 11 genes.

1. ATP synthase (four protons for one ATP), periplasmatic
   ADP [cytosol] + 4 H+ [periplasm] + phosphate [cytosol] => ATP [cytosol] + H2O [cytosol] + 3 H+ [cytosol]

2. cytochrome-c oxidase (2 protons), EC 1.9.3.1
   2 Ferrocytochrome C + 2 H+ + 0.5 O2 => 2 Ferricytochrome c + H2O  (cytosol)
   Genes: SMAL_RS01625 or SMAL_RS01630 or SMAL_RS01645

3. cytochrome-c oxidase (H+/e- = 2), periplasmatic
   2 Ferrocytochrome C [cytosol] + 6 H+ [cytosol] + 0.5 O2 [cytosol] => 2 Ferricytochrome c [cytosol] + H2O [cytosol] + 4 H+ [periplasm]

4. cytochrome oxidase bd (ubiquinol-8: 2 protons), periplasmatic
   2 H+ [cytosol] + 0.5 O2 [cytosol] + Ubiquinol-8 [cytosol] => H2O [cytosol] + 2 H+ [periplasm] + Ubiquinone-8 [cytosol]

5. formate dehydrogenase (quinone-8: 2 protons), periplasmatic
   Formate [cytosol] + 3 H+ [cytosol] + Ubiquinone-8 [cytosol] => CO2 [cytosol] + 2 H+ [periplasm] + Ubiquinol-8 [cytosol]

6. Fe2 NAD oxidoreductase
   2 Fe2+ + H+ + NAD+ <=> 2 Fe3+ + NADH  (cytosol)
   Genes: SMAL_RS15770

7. bio1
   0.0079397 10-Formyltetrahydrofolate + 0.0079397 2-Demethylmenaquinone 8 + 0.0079397 5-Methyltetrahydrofolate + 0.0079397 acyl carrier protein + 0.0018061 Peptidoglycan polymer (n subunits) + 0.0079397 Adenosylcobalamin + 0.26756 L-alanine + 0.0079397 S-Adenosyl-L-methionine + 0.1934 L-arginine + 0.14833 L-asparagine + 0.14833 L-aspartate + 41.2914 ATP + 0.0079397 calcium(2+) + 0.0079397 Chloride + 0.0085871 cardiolipin (tetraoctadecanoyl, n-C18:0) + 0.0085871 cardiolipin (14-methyl-hexadecanoyl, anteiso-C17) + 0.0085871 cardiolipin (15-methyl-hexadecanoyl, iso-C17) + 0.0079397 CoA + 0.0079397 Co2+ + 0.025039 core oligosaccharide lipid A + 0.026124 CTP + 0.0079397 Cu2+ + 0.056954 L-cysteine + 0.0090548 dATP + 0.017814 dCTP + 0.017814 dGTP + DNA replication + 0.02504 dTDP-L-rhamnose + 0.0090548 dTTP + 0.0079397 FAD + 0.0079397 Fe2+ + 0.0079397 Fe3+ + 0.261 L-glutamine + 0.261 L-glutamate + 0.40933 Glycine + 0.0079397 Reduced glutathione + 0.042403 GTP + 41.257 H+ + 0.081948 L-histidine + 0.27043 L-isoleucine + 0.0079397 potassium + 0.02504 KDO(2)-lipid IV(A) with laurate + 0.34746 L-leucine + 0.3237 L-lysine + 0.1135 L-methionine + 0.0079397 magnesium + 0.0079397 Mn2+ + 0.0079397 Menaquinone 8 + 0.0079397 NAD+ + 0.0079397 NADP+ + 0.0085871 phosphatidylethanolamine (dioctadecanoyl, n-C18:0) + 0.0085871 Phosphatidylethanolamine (14-methyl-hexadecanoyl, anteiso-C17) + 0.0085871 Phosphatidylethanolamine (15-methyl-hexadecanoyl, iso-C17) + 0.0085871 Phosphatidylglycerol (dioctadecanoyl, n-C18:0) + 0.0085871 Phosphatidylglycerol (14-methyl-hexadecanoyl, anteiso-C17) + 0.0085871 Phosphatidylglycerol (15-methyl-hexadecanoyl, iso-C17) + 0.17619 L-phenylalanine + 0.0079397 Protoheme + 0.16103 L-proline + Protein biosynthesis + 0.0079397 Putrescine + 0.0079397 Pyridoxal 5-phosphate + 0.0079397 Ubiquinone-8 + 0.0079397 Riboflavin + RNA transcription + 0.21675 L-serine + 0.0079397 Siroheme + 0.0079397 sulfate + 0.0079397 Spermidine + 0.0079397 5,6,7,8-Tetrahydrofolate + 0.0079397 Thiamine diphosphate + 0.18684 L-threonine + 0.054496 L-tryptophan + 0.11104 L-tyrosine + 0.0018061 Undecaprenyl diphosphate + 0.028225 UTP + 0.30772 L-valine + 0.0079397 Zinc => 0.0072242 Peptidoglycan polymer (n-1 subunits) + 41.257 ADP + 0.0079397 apoprotein + Produced biomass + 0.0079397 Cobinamide + 0.0079397 5,6-Dimethylbenzimidazole + 45.354 H2O + 41.2491 phosphate + 0.18488 Diphosphate  (cytosol)

8. flavin reductase (NAD), EC 1.5.1.36, 1.5.1.41
   H+ + NADH + Riboflavin => NAD+ + Reduced riboflavin  (cytosol)
   Genes: SMAL_RS08575

9. ferredoxin oxidoreductase, EC 1.18.1.2
   Reduced ferredoxin + NADP+ <=> Oxidized ferredoxin + H+ + NADPH  (cytosol)
   Genes: WP_032973712.1 or WP_012511596.1 or SMAL_RS13515

10. hydrogenase (ubiquinone-8: 2 protons), periplasmatic
   Hydrogen [cytosol] + 2 H+ [cytosol] + Ubiquinone-8 [cytosol] => 2 H+ [periplasm] + Ubiquinol-8 [cytosol]

11. NADH dehydrogenase (ubiquinone-8 ), EC 1.6.5.3
   H+ + NADH + Ubiquinone-8 => NAD+ + Ubiquinol-8  (cytosol)
   Genes: WP_006396222.1 or SMAL_RS18300

12. NADH dehydrogenase (ubiquinone-8 & 3.5 protons), periplasmatic
   4.5 H+ [cytosol] + NADH [cytosol] + Ubiquinone-8 [cytosol] => 3.5 H+ [periplasm] + NAD+ [cytosol] + Ubiquinol-8 [cytosol]

13. NADH dehydrogenase (demethylmenaquinone-8 & 0 protons), EC 1.6.5.3
   2-Demethylmenaquinone 8 + H+ + NADH => 2-Demethylmenaquinol 8 + NAD+  (cytosol)
   Genes: WP_006396222.1 or SMAL_RS18300

14. Nitrate reductase (Ubiquinol-8), periplasmatic
   2 H+ [cytosol] + Nitrate [cytosol] + Ubiquinol-8 [cytosol] => H2O [cytosol] + 2 H+ [periplasm] + Nitrite [cytosol] + Ubiquinone-8 [cytosol]

15. sn-glycerol 3-phosphate:quinone oxidoreductase
   Glycerol 3-phosphate + Chinone <=> Dihydroxyacetone phosphate + Hydroquinone  (cytosol)
   Genes: WP_012512175.1

16. Cytochrome oxidase, proton pump (Menaquinol), periplasmatic
   4 H+ [cytosol] + Menaquinol 8 [cytosol] + 0.5 O2 [cytosol] => H2O [cytosol] + 4 H+ [periplasm] + Menaquinone 8 [cytosol]

17. NADH dehydrogenase (menaquinone-8 & 0 protons), EC 1.6.5.3
   H+ + Menaquinone 8 + NADH => Menaquinol 8 + NAD+  (cytosol)
   Genes: SMAL_RS18300 or WP_006396222.1

18. cytochrome oxidase bd (menaquinol-8: 2 protons), periplasmatic
   2 H+ [cytosol] + Menaquinol 8 [cytosol] + 0.5 O2 [cytosol] => H2O [cytosol] + 2 H+ [periplasm] + Menaquinone 8 [cytosol]

19. Nitrate reductase (Menaquinol-8), periplasmatic
   2 H+ [cytosol] + Menaquinol 8 [cytosol] + Nitrate [cytosol] => H2O [cytosol] + 2 H+ [periplasm] + Menaquinone 8 [cytosol] + Nitrite [cytosol]

Genes: SMAL_RS01625, SMAL_RS01630, SMAL_RS01645, SMAL_RS15770, SMAL_RS08575, WP_032973712.1, WP_012511596.1, SMAL_RS13515, SMAL_RS18300, WP_006396222.1, WP_012512175.1